guanosine nucleotides degradation II in an organism or community that the file does not name
Subsystem of Andres (Talon-Jost/SynCom), a genome-scale metabolic model of an organism or community that the file does not name. It holds 28 reactions and 3 genes.

1. Adenosine 5'-monophosphate phosphohydrolase, EC 3.1.3.5
   H2O + AMP => Phosphate + Adenosine  (cytosol)
   Genes: gnl_DSMZ_unitig_0_quiver_consensus_1357004_1357747

2. Adenosine ribohydrolase, EC 3.2.2.1
   H2O + Adenosine => Adenine + D-Ribose  (cytosol)
   Genes: gnl_DSMZ_unitig_0_quiver_consensus_2249114_2250040

3. Xanthosine ribohydrolase, EC 3.2.2.1
   H2O + Xanthosine <=> D-Ribose + XAN  (cytosol)
   Genes: gnl_DSMZ_unitig_0_quiver_consensus_2249114_2250040

4. N-D-ribosylpurine ribohydrolase, EC 3.2.2.1
   H2O + Nebularine <=> D-Ribose + Purine  (cytosol)
   Genes: gnl_DSMZ_unitig_0_quiver_consensus_2249114_2250040

5. N-D-ribosylpurine ribohydrolase, EC 3.2.2.1
   H2O + Nebularine <=> Purine + beta-D-Ribofuranose  (cytosol)
   Genes: gnl_DSMZ_unitig_0_quiver_consensus_2249114_2250040

6. Adenosine ribohydrolase, EC 3.2.2.1
   H2O + Adenosine <=> Adenine + beta-D-Ribofuranose  (cytosol)
   Genes: gnl_DSMZ_unitig_0_quiver_consensus_2249114_2250040

7. Guanosine ribohydrolase, EC 3.2.2.1
   H2O + Guanosine <=> Guanine + beta-D-Ribofuranose  (cytosol)
   Genes: gnl_DSMZ_unitig_0_quiver_consensus_2249114_2250040

8. Guanine aminohydrolase, EC 3.5.4.3
   H2O + H+ + Guanine => NH3 + XAN  (cytosol)
   Genes: gnl_DSMZ_unitig_0_quiver_consensus_2059684_2058377

9. Xanthosine ribohydrolase, EC 3.2.2.1
   H2O + Xanthosine <=> XAN + beta-D-Ribofuranose  (cytosol)
   Genes: gnl_DSMZ_unitig_0_quiver_consensus_2249114_2250040

10. Inosine ribohydrolase, EC 3.2.2.1
   H2O + Inosine <=> HYXN + beta-D-Ribofuranose  (cytosol)
   Genes: gnl_DSMZ_unitig_0_quiver_consensus_2249114_2250040

11. Cytidine-5'-monophosphate phosphohydrolase, EC 3.1.3.5
   H2O + CMP => Phosphate + Cytidine  (cytosol)
   Genes: gnl_DSMZ_unitig_0_quiver_consensus_1357004_1357747

12. Uridine 5'-monophosphate phosphohydrolase, EC 3.1.3.5
   H2O + UMP => Phosphate + Uridine  (cytosol)
   Genes: gnl_DSMZ_unitig_0_quiver_consensus_1357004_1357747

13. Inosine 5'-monophosphate phosphohydrolase, EC 3.1.3.5
   H2O + IMP => Phosphate + Inosine  (cytosol)
   Genes: gnl_DSMZ_unitig_0_quiver_consensus_1357004_1357747

14. Inosine ribohydrolase, EC 3.2.2.1
   H2O + Inosine => D-Ribose + HYXN  (cytosol)
   Genes: gnl_DSMZ_unitig_0_quiver_consensus_2249114_2250040

15. Guanosine 5'-monophosphate phosphohydrolase, EC 3.1.3.5
   H2O + GMP => Phosphate + Guanosine  (cytosol)
   Genes: gnl_DSMZ_unitig_0_quiver_consensus_1357004_1357747

16. Guanosine ribohydrolase, EC 3.2.2.1
   H2O + Guanosine => D-Ribose + Guanine  (cytosol)
   Genes: gnl_DSMZ_unitig_0_quiver_consensus_2249114_2250040

17. Thymidylate 5'-phosphohydrolase, EC 3.1.3.5
   H2O + dTMP => Phosphate + Thymidine  (cytosol)
   Genes: gnl_DSMZ_unitig_0_quiver_consensus_1357004_1357747

18. 2'-Deoxycytidine 5'-monophosphate phosphohydrolase, EC 3.1.3.5
   H2O + dCMP => Phosphate + Deoxycytidine  (cytosol)
   Genes: gnl_DSMZ_unitig_0_quiver_consensus_1357004_1357747

19. 2'-Deoxyguanosine 5'-monophosphate phosphohydrolase, EC 3.1.3.5
   H2O + dGMP => Phosphate + Deoxyguanosine  (cytosol)
   Genes: gnl_DSMZ_unitig_0_quiver_consensus_1357004_1357747

20. 2'-Deoxyadenosine 5'-monophosphate phosphohydrolase, EC 3.1.3.5
   H2O + dAMP => Phosphate + Deoxyadenosine  (cytosol)
   Genes: gnl_DSMZ_unitig_0_quiver_consensus_1357004_1357747

21. 2'-Deoxyuridine 5'-monophosphate phosphohydrolase, EC 3.1.3.5
   H2O + dUMP => Phosphate + Deoxyuridine  (cytosol)
   Genes: gnl_DSMZ_unitig_0_quiver_consensus_1357004_1357747

22. Nicotinamide ribonucleotide phosphohydrolase, EC 3.1.3.5
   H2O + Nicotinamide ribonucleotide => Phosphate + N-Ribosylnicotinamide  (cytosol)
   Genes: gnl_DSMZ_unitig_0_quiver_consensus_1357004_1357747

23. N-Ribosylnicotinamide ribohydrolase, EC 3.2.2.1
   H2O + N-Ribosylnicotinamide => H+ + D-Ribose + Nicotinamide  (cytosol)
   Genes: gnl_DSMZ_unitig_0_quiver_consensus_2249114_2250040

24. N-ribosylnicotinamide ribohydrolase, EC 3.2.2.1
   H2O + N-Ribosylnicotinamide => H+ + Nicotinamide + beta-D-Ribofuranose  (cytosol)
   Genes: gnl_DSMZ_unitig_0_quiver_consensus_2249114_2250040

25. Xanthosine 5'-phosphate phosphohydrolase, EC 3.1.3.5
   H2O + XMP => Phosphate + Xanthosine  (cytosol)
   Genes: gnl_DSMZ_unitig_0_quiver_consensus_1357004_1357747

26. Nicotinate D-ribonucleotide phosphohydrolase, EC 3.1.3.5
   H2O + Nicotinate ribonucleotide => Phosphate + Nicotinate D-ribonucleoside  (cytosol)
   Genes: gnl_DSMZ_unitig_0_quiver_consensus_1357004_1357747

27. 5'-ribonucleotide phosphohydrolase, EC 3.1.3.5
   H2O + 5'-Ribonucleotide => Phosphate + H+ + Ribonucleoside  (cytosol)
   Genes: gnl_DSMZ_unitig_0_quiver_consensus_1357004_1357747

28. 5'-nucleotidase (dIMP), EC 3.1.3.5
   H2O + dIMP => Phosphate + Deoxyinosine  (cytosol)
   Genes: gnl_DSMZ_unitig_0_quiver_consensus_1357004_1357747